One subsystem of 364317.0 (lanl/friendlyNets), a genome-scale metabolic model of Verminephrobacter eiseniae: 5 reactions and 5 genes.
The model file names no subsystems; reactions are grouped by the subsystem or pathway that their identifiers have in BiGG, VMH, KEGG or MetaCyc, so a group may be only a fragment of its pathway.

reaction | equation | compartment | EC | gene rule | PMID
1D-myo-Inositol 1-phosphate phosphohydrolase | Inositol 1-phosphate + H2O → L-Inositol + Phosphate | cytosol | 3.1.3.25 | WP_265297363.1 | -
ATP:5-dehydro-2-deoxy-D-gluconate 6-phosphotransferase | 5-Dehydro-2-deoxy-D-gluconate + ATP → DKHP + ADP + H+ | cytosol | 2.7.1.92 | WP_265300059.1 | -
5-Deoxy-glucuranate isomerase | 5-Deoxy glucuronic acid ⇌ DKH | cytosol | 5.3.1.- | WP_265300062.1 | -
1D-myo-Inositol 4-phosphate phosphohydrolase | Inositol 4-phosphate + H2O → Phosphate + L-Inositol | cytosol | 3.1.3.25 | WP_265297363.1 | -
2,4,6/3,5-Pentahydroxycyclohexanone hydro-lyase | 2-Inosose → DKDI + H2O | cytosol | 4.2.1.44 | WP_265302320.1 or WP_265659398.1 | -

Subsystem: Inositol phosphate metabolism